Citrate cycle (TCA cycle) in Lacticaseibacillus paracasei subsp. paracasei 8700:2
Subsystem of Lactobacillus paracasei subsp. paracasei 8700:2 (Tjmoutinho/Lactobacillus), a genome-scale metabolic model of Lacticaseibacillus paracasei subsp. paracasei 8700:2. It holds 3 reactions and 2 genes.
The model file names no subsystems; reactions are grouped by the subsystem or pathway that their identifiers have in BiGG, VMH, KEGG or MetaCyc, so a group may be only a fragment of its pathway.

1. (S)-malate hydro-lyase (fumarate-forming) (rxn00799_c), EC 4.2.1.2
   L-Malate ⇌ H2O + Fumarate  (cytosol)
   Genes: 537973_._8_._peg_._1898

2. 3-Carboxy-1-hydroxypropyl-ThPP:lipoamde (rxn02376_c), EC 1.2.4.2
   Lipoamide + 3-Carboxy-1-hydroxypropyl-ThPP ⇌ TPP + S-Succinyldihydrolipoamide  (cytosol)
   Genes: 537973_._8_._peg_._2485

3. 2-Oxoglutarate:Thiamin diphosphate 2-oxidoreductase(decarboxylating (rxn00441_c), EC 1.2.4.2
   2-Oxoglutarate + TPP + H+ → CO2 + 3-Carboxy-1-hydroxypropyl-ThPP  (cytosol)
   Genes: 537973_._8_._peg_._2485